Pathway: Biosynthesis of nucleotide sugars - Pyrolobus fumarii
KEGG pathway pfm01250
Organism: Pyrolobus fumarii (Prokaryotes > Archaea > Thermoproteota > Pyrolobus)
The steps and any description are KEGG's general ones. This genome's genes are matched to them by orthology.
Class: Pathway map

## dTDP-L-Rha biosynthesis, Glc-1P => dTDP-L-Rha (module M00793, complete in this genome)
(1) D-Glucose 1-phosphate => dTDP-glucose. dTTP + D-Glucose 1-phosphate <=> Diphosphate + dTDP-glucose (R02328, EC 2.7.7.24). Catalysed by glucose-1-phosphate thymidylyltransferase: Pyrfu_0681, Pyrfu_0978; UDP-N-acetylglucosamine diphosphorylase / glucose-1-phosphate thymidylyltransferase / UDP-N-acetylgalactosamine diphosphorylase / glucosamine-1-phosphate N-acetyltransferase / galactosamine-1-phosphate N-acetyltransferase: Pyrfu_1473.
(2) dTDP-glucose => dTDP-4-oxo-6-deoxy-D-glucose. dTDP-glucose <=> dTDP-4-oxo-6-deoxy-D-glucose + H2O (R06513, EC 4.2.1.46). Catalysed by dTDP-glucose 4,6-dehydratase: Pyrfu_0680.
(3) dTDP-4-oxo-6-deoxy-D-glucose <=> dTDP-4-dehydro-beta-L-rhamnose (R06514, EC 5.1.3.13). Catalysed by dTDP-4-dehydrorhamnose 3,5-epimerase: Pyrfu_0677.
(4) dTDP-4-dehydro-beta-L-rhamnose => dTDP-L-rhamnose. dTDP-L-rhamnose + NADP+ <=> dTDP-4-dehydro-beta-L-rhamnose + NADPH + H+ (R02777, EC 1.1.1.133). Catalysed by dTDP-4-dehydrorhamnose reductase: Pyrfu_0679.

## UDP-GlcNAc biosynthesis, prokaryotes, Fru-6P => UDP-GlcNAc (module M00909, partly present)
(1) D-Fructose 6-phosphate => D-Glucosamine 6-phosphate. L-Glutamine + D-Fructose 6-phosphate <=> L-Glutamate + D-Glucosamine 6-phosphate (R00768, EC 2.6.1.16). Catalysed by glutamine---fructose-6-phosphate transaminase (isomerizing): Pyrfu_0977.
(2) D-Glucosamine 6-phosphate => alpha-D-Glucosamine 1-phosphate. Reaction R02060. No gene is listed for this step.
(3) alpha-D-Glucosamine 1-phosphate => N-Acetyl-alpha-D-glucosamine 1-phosphate. Acetyl-CoA + alpha-D-Glucosamine 1-phosphate <=> CoA + N-Acetyl-alpha-D-glucosamine 1-phosphate (R05332, EC 2.3.1.157). Catalysed by UDP-N-acetylglucosamine diphosphorylase / glucose-1-phosphate thymidylyltransferase / UDP-N-acetylgalactosamine diphosphorylase / glucosamine-1-phosphate N-acetyltransferase / galactosamine-1-phosphate N-acetyltransferase: Pyrfu_1473.
(4) N-Acetyl-alpha-D-glucosamine 1-phosphate => UDP-N-acetyl-alpha-D-glucosamine. UTP + N-Acetyl-alpha-D-glucosamine 1-phosphate <=> Diphosphate + UDP-N-acetyl-alpha-D-glucosamine (R00416, EC 2.7.7.23). Catalysed by UDP-N-acetylglucosamine diphosphorylase / glucose-1-phosphate thymidylyltransferase / UDP-N-acetylgalactosamine diphosphorylase / glucosamine-1-phosphate N-acetyltransferase / galactosamine-1-phosphate N-acetyltransferase: Pyrfu_1473.

## GDP-D-Rha4N biosynthesis, Fru-6P => GDP-D-Rha4N (module M01006, partly present)
(1) D-Fructose 6-phosphate <=> D-Mannose 6-phosphate. D-Mannose 6-phosphate <=> D-Fructose 6-phosphate (R00772, EC 5.3.1.8). Catalysed by glucose/mannose-6-phosphate isomerase: Pyrfu_0065.
(2) D-Mannose 6-phosphate <=> D-Mannose 1-phosphate (R01818, EC 5.4.2.8). Catalysed by phosphomannomutase / phosphoglucomutase: Pyrfu_1421.
(3) D-Mannose 1-phosphate => GDP-mannose. Reaction R00885. No gene is listed for this step.
(4) GDP-mannose => GDP-4-dehydro-6-deoxy-D-mannose. Reaction R00888. No gene is listed for this step.
(5) GDP-4-dehydro-6-deoxy-D-mannose => GDP-4-amino-4,6-dideoxy-alpha-D-mannose. GDP-4-amino-4,6-dideoxy-alpha-D-mannose + 2-Oxoglutarate <=> GDP-4-dehydro-6-deoxy-D-mannose + L-Glutamate (R10460, EC 2.6.1.102). Catalysed by perosamine synthetase: Pyrfu_0145.

## UDP-GalNAc biosynthesis, Fru-6P => UDP-GalNAc (module M01002, partly present)
(1) D-Fructose 6-phosphate => D-Glucosamine 6-phosphate. Reaction R00768 (Pyrfu_0977), as in step 1 of module M00909.
(2) D-Glucosamine 6-phosphate <=> D-Galactosamine 6-phosphate. Reaction R12220. No gene is listed for this step.
(3) D-Galactosamine 6-phosphate => alpha-D-Galactosamine 1-phosphate. Reaction R12221. No gene is listed for this step.
(4) alpha-D-Galactosamine 1-phosphate => N-Acetyl-alpha-D-galactosamine 1-phosphate. Acetyl-CoA + alpha-D-Galactosamine 1-phosphate <=> CoA + N-Acetyl-alpha-D-galactosamine 1-phosphate (R12242, EC 2.3.1.276). Catalysed by UDP-N-acetylglucosamine diphosphorylase / glucose-1-phosphate thymidylyltransferase / UDP-N-acetylgalactosamine diphosphorylase / glucosamine-1-phosphate N-acetyltransferase / galactosamine-1-phosphate N-acetyltransferase: Pyrfu_1473.
(5) N-Acetyl-alpha-D-galactosamine 1-phosphate => UDP-N-acetyl-D-galactosamine. UTP + N-Acetyl-alpha-D-galactosamine 1-phosphate <=> Diphosphate + UDP-N-acetyl-D-galactosamine (R10183, EC 2.7.7.83). Catalysed by UDP-N-acetylglucosamine diphosphorylase / glucose-1-phosphate thymidylyltransferase / UDP-N-acetylgalactosamine diphosphorylase / glucosamine-1-phosphate N-acetyltransferase / galactosamine-1-phosphate N-acetyltransferase: Pyrfu_1473.

## Further reactions
alpha-D-Glucose 6-phosphate => D-Glucose 1-phosphate. D-Glucose 1-phosphate <=> alpha-D-Glucose 6-phosphate (R00959, EC 5.4.2.2). Catalysed by phosphomannomutase / phosphoglucomutase: Pyrfu_1421.
alpha-D-Glucose 6-phosphate <=> D-Fructose 6-phosphate (R13199, EC 5.3.1.9). Catalysed by glucose/mannose-6-phosphate isomerase: Pyrfu_0065.

## Modules complete in this genome
dTDP-L-Rha biosynthesis, Glc-1P => dTDP-L-Rha (M00793)
